AGORA2 Escherichia coli P0299917 1: Citric acid cycle
Organism: Escherichia coli P0299917 1
25 reactions and 32 genes.

1. aconitase (half-reaction A, Citrate hydro-lyase) (ACONTa), EC 4.2.1.3
   Citrate ⇌ cis-Aconitate + H2O  (cytosol)
   Genes: ECP02999171_RS01395 or (ECP02999171_RS08100 and ECP02999171_RS08100)

2. aconitase (half-reaction B, Isocitrate hydro-lyase) (ACONTb), EC 4.2.1.3
   cis-Aconitate + H2O ⇌ Isocitrate  (cytosol)
   Genes: ECP02999171_RS01395 or (ECP02999171_RS08100 and ECP02999171_RS08100)

3. isocitrate dehydrogenase NAD irreversible (ICDHxi)
   Isocitrate + NAD+ → 2-Oxoglutarate + CO2 + NADH  (cytosol)

4. 2-oxoglutarate dehydrogenase (r0163c), EC 1.2.4.2
   2-Oxoglutarate + H+ + Thiamine diphosphate → 3-Carboxy-1-hydroxypropyl-ThPP + CO2  (cytosol)
   Genes: 1116047.3.270_13.peg or 1116047.3.883_11.peg or 1116047.3.884_12.peg

5. 3-Carboxy-1-hydroxypropyl-ThPP:lipoamide (3CARLPDH), EC 1.2.4.2
   3-Carboxy-1-hydroxypropyl-ThPP + lipoamide ⇌ S-Succinyldihydrolipoamide + Thiamine diphosphate  (cytosol)
   Genes: 1116047.3.270_13.peg or 1116047.3.883_11.peg or 1116047.3.884_12.peg

6. Isocitrate Dehydrogenase (NADP) (ICDHy), EC 1.1.1.42
   Isocitrate + NADP+ → 2-Oxoglutarate + CO2 + NADPH  (cytosol)
   Genes: 1116047.3.1478_7.peg

7. Isocitrate lyase (ICL), EC 4.1.3.1
   Isocitrate → glyoxylate + Succinate  (cytosol)
   Genes: 1116047.3.4995_41.peg

8. succinate dehydrogenase (SUCD1i)
   FAD + Succinate → FADH2 + Fumarate  (cytosol)

9. fumarate reductase (FRD2), EC 1.3.99.1
   Fumarate + Menaquinol 8 → Menaquinone 8 + Succinate  (cytosol)
   Genes: 1116047.3.5147_26.peg or 1116047.3.5148_24.peg

10. Malate dehydrogenase (menaquinone 8 as acceptor) (MDH3), EC 1.1.5.4
   L-malate + Menaquinone 8 → Menaquinol 8 + Oxaloacetate  (cytosol)
   Genes: 1116047.3.2880_40.peg

11. Malate Dehydrogenase (MDH), EC 1.1.1.299, 1.1.1.37
   L-malate + NAD+ ⇌ H+ + NADH + Oxaloacetate  (cytosol)
   Genes: 1116047.3.1015_38.peg or 1116047.3.4025_38.peg

12. Oxaloacetate synthase, reversible (OAASr), EC 2.3.3.1, 2.3.3.3, 4.1.3.7
   Citrate + CoA + H+ ⇌ Acetyl-CoA + H2O + Oxaloacetate  (cytosol)
   Genes: 1116047.3.878.peg

13. phosphoenolpyruvate carboxykinase (PPCK), EC 4.1.1.49
   ATP + Oxaloacetate → ADP + CO2 + Phosphoenolpyruvate  (cytosol)

14. succinate dehydrogenase (irreversible) (menaquinone8) (SUCDimq)
   Menaquinone 8 + Succinate → Fumarate + Menaquinol 8  (cytosol)
   Genes: 1116047.3.879_29.peg or 1116047.3.880_33.peg

15. fumarate reductase (FRD3), EC 1.3.99.1
   2-Demethylmenaquinol 8 + Fumarate → 2-Demethylmenaquinone 8 + Succinate  (cytosol)
   Genes: 1116047.3.5147_26.peg or 1116047.3.5148_24.peg

16. succinate dehydrogenase (irreversible) (SUCDi), EC 1.3.5.2
   Ubiquinone-8 + Succinate → Fumarate + Ubiquinol-8  (cytosol)
   Genes: 1116047.3.879_29.peg or 1116047.3.880_33.peg

17. fumarate reductase (FRD7), EC 1.3.99.1
   Fumarate + Ubiquinol-8 → Ubiquinone-8 + Succinate  (cytosol)

18. succinyl-CoA synthetase (ADP-forming) (SUCOAS), EC 6.2.1.5
   ATP + CoA + Succinate ⇌ ADP + phosphate + Succinyl-CoA  (cytosol)
   Genes: 1116047.3.885_21.peg or 1116047.3.886_20.peg

19. succinyl-CoA:enzyme N6-(dihydrolipoyl)lysine S-succinyltransferase, irreversible (r0556ci)
   dihydrolipoamide + Succinyl-CoA → S-Succinyldihydrolipoamide + CoA  (cytosol)
   Genes: 1116047.3.270_13.peg or 1116047.3.883_11.peg or 1116047.3.884_12.peg

20. Fumarase (FUM), EC 4.2.1.2
   Fumarate + H2O ⇌ L-malate  (cytosol)
   Genes: 1116047.3.2160_36.peg or 1116047.3.2161_34.peg or 1116047.3.5115_34.peg or 1116047.3.5133_36.peg

21. (S)-Malate:FAD oxidoreductase, irreversible (MALFADOi)
   FAD + L-malate → FADH2 + Oxaloacetate  (cytosol)
   Genes: ECP02999171_RS14505

22. Malate dehydrogenase (ubiquinone 8 as acceptor) (MDH2), EC 1.1.5.4
   L-malate + Ubiquinone-8 → Oxaloacetate + Ubiquinol-8  (cytosol)
   Genes: 1116047.3.2880_40.peg

23. malic enzyme (NAD) (ME1), EC 1.1.1.38
   L-malate + NAD+ → CO2 + NADH + Pyruvate  (cytosol)
   Genes: ECP02999171_RS10320

24. Citrate Lyase (CITL), EC 4.1.3.6
   Citrate → Acetate + Oxaloacetate  (cytosol)
   Genes: ECP02999171_RS09935 or ECP02999171_RS09940 or ECP02999171_RS09930

25. succinate dehyrdogenase (SUCD4), EC 1.3.99.1
   FADH2 + Ubiquinone-8 ⇌ FAD + Ubiquinol-8  (cytosol)
   Genes: ((ECP02999171_RS04405 or ECP02999171_RS25855) and (ECP02999171_RS25850 or ECP02999171_RS04410)) or ECP02999171_RS04395 or ECP02999171_RS04400

Genes: 1116047.3.270_13.peg, 1116047.3.883_11.peg, 1116047.3.884_12.peg, ECP02999171_RS01395, ECP02999171_RS08100, ECP02999171_RS09935, ECP02999171_RS09940, ECP02999171_RS09930, 1116047.3.5147_26.peg, 1116047.3.5148_24.peg, 1116047.3.2160_36.peg, 1116047.3.2161_34.peg, 1116047.3.5115_34.peg, 1116047.3.5133_36.peg, 1116047.3.1478_7.peg, 1116047.3.4995_41.peg, ECP02999171_RS14505, 1116047.3.1015_38.peg, 1116047.3.4025_38.peg, 1116047.3.2880_40.peg, ECP02999171_RS10320, 1116047.3.878.peg, ECP02999171_RS04405, ECP02999171_RS25855, ECP02999171_RS25850, ECP02999171_RS04410, ECP02999171_RS04395, ECP02999171_RS04400, 1116047.3.879_29.peg, 1116047.3.880_33.peg, 1116047.3.885_21.peg, 1116047.3.886_20.peg